AGORA2 Bacillus cereus VD184: Nucleotide interconversion
Organism: Bacillus cereus VD184
77 reactions and 76 genes.

1. 2,3-Cyclic UMP 3-nucleotidohydrolase (23PDE2), EC 3.1.4.16
   2,3-cyclic UMP(1-) + H2O -> 3-UMP(2-) + H+  (cytosol)
   Genes: WP_006921480.1 or IKC_RS13830 or IKC_RS21840 or WP_006920043.1 or IKC_RS19585

2. 2,3-Cyclic CMP 3-nucleotidohydrolase (23PDE4), EC 3.1.4.16
   2,3-Cyclic CMP + H2O -> 3-cmp + H+  (cytosol)
   Genes: IKC_RS21840 or WP_006921480.1 or IKC_RS13830 or IKC_RS19585 or WP_006920043.1

3. 2,3-Cyclic AMP 3-nucleotidohydrolase (23PDE7), EC 3.1.4.16
   2,3-Cyclic AMP + H2O -> 3-AMP(2-) + H+  (cytosol)
   Genes: IKC_RS19585 or WP_006920043.1 or IKC_RS21840 or IKC_RS13830 or WP_006921480.1

4. 2,3-Cyclic GMP 3-nucleotidohydrolase (23PDE9), EC 3.1.4.16
   2,3-Cyclic GMP + H2O -> 3-GMP + H+  (cytosol)
   Genes: IKC_RS19585 or WP_006920043.1 or IKC_RS21840 or IKC_RS13830 or WP_006921480.1

5. Adenylate Kinase (ADK1), EC 2.7.4.3
   AMP + ATP <-> 2 ADP  (cytosol)
   Genes: 1053242.3.145_17.peg

6. adenylate kinase (Inorganic triphosphate) (ADK2), EC 2.7.4.3
   AMP + triphosphate(5-) <-> ADP + Diphosphate  (cytosol)
   Genes: WP_001048989.1 or IKC_RS31360

7. Adentylate Kinase (GTP) (ADK3), EC 2.7.4.10, 2.7.4.4
   AMP + GTP <-> ADP + GDP  (cytosol)
   Genes: 1053242.3.145_17.peg

8. Adenylate Cyclase (ADNCYC), EC 4.6.1.1
   ATP -> 3,5-cyclic AMP(1-) + Diphosphate  (cytosol)
   Genes: IKC_RS06390 or IKC_RS06390

9. ADPribose Diphosphatase (ADPRDP), EC 3.6.1.13
   ADPribose + H2O -> AMP + 2 H+ + alpha-D-Ribose 5-phosphate  (cytosol)
   Genes: WP_000153583.1 or WP_000067042.1 or IKC_RS21700

10. 3, 5-Bisphosphate Nucleotidase (BPNT), EC 3.1.3.7, 3.1.3.97
   H2O + adenosine 3,5-bismonophosphate(4-) -> AMP + phosphate  (cytosol)

11. ATPcytidine 5-Phosphotransferase (CYTDK1), EC 2.7.1.213, 2.7.1.48
   ATP + Cytidine -> ADP + CMP + H+  (cytosol)
   Genes: IKC_RS23425 or (WP_000537078.1 or IKC_RS15115 or IKC_RS15420 or WP_001080558.1 or WP_000106107.1)

12. cytidine kinase (GTP) (CYTDK2), EC 2.7.1.213, 2.7.1.48
   Cytidine + GTP -> CMP + GDP + H+  (cytosol)
   Genes: IKC_RS23425 or (WP_001080558.1 or WP_000106107.1 or IKC_RS15420 or IKC_RS15115 or WP_000537078.1)

13. Cytidylate Kinase (CMP) (CYTK1), EC 2.7.4.14, 2.7.4.25
   ATP + CMP <-> ADP + CDP  (cytosol)
   Genes: IKC_RS07950 or WP_000361252.1

14. adenylate kinase (CTP) (ADK5)
   AMP + CTP <-> ADP + CDP  (cytosol)
   Genes: 1053242.3.145_17.peg

15. Nucleoside-Diphosphate Kinase (ATP:CDP) (NDPK3), EC 2.7.4.6
   ATP + CDP <-> ADP + CTP  (cytosol)
   Genes: IKC_RS08040 or WP_000415883.1

16. ribonucleoside-triphosphate reductase (CTP) (RNTR3), EC 1.17.4.2
   CTP + Reduced thioredoxin -> dCTP + H2O + Oxidized thioredoxin  (cytosol)
   Genes: IKC_RS19175 or WP_000940063.1

17. adenylate kinase (dCTP) (ADK8)
   AMP + dCTP <-> ADP + dCDP  (cytosol)
   Genes: 1053242.3.145_17.peg

18. Cytidylate Kinase (dCMP) (CYTK2), EC 2.7.4.13, 2.7.4.14, 2.7.4.25
   ATP + dCMP <-> ADP + dCDP  (cytosol)
   Genes: WP_000361252.1 or IKC_RS07950

19. Nucleoside-Diphosphate Kinase (ATP:dCDP) (NDPK7), EC 2.7.4.6
   ATP + dCDP <-> ADP + dCTP  (cytosol)
   Genes: IKC_RS08040 or WP_000415883.1

20. Ribonucleoside-Diphosphate Reductase (CDP) (RNDR3), EC 1.17.4.1
   CDP + Reduced thioredoxin -> dCDP + H2O + Oxidized thioredoxin  (cytosol)
   Genes: IKC_RS07225 and IKC_RS07230 and (IKC_RS07220 or IKC_RS01510)

21. Deoxyuridine Kinase (ATP:Deoxyuridine) (DURIK1), EC 2.7.1.145, 2.7.1.21
   ATP + Deoxyuridine -> ADP + dUMP + H+  (cytosol)
   Genes: (IKC_RS29715 or WP_016123887.1) or WP_000380499.1

22. Thymidylate Synthase (TMDS), EC 2.1.1.45
   dUMP + 5,10-Methylenetetrahydrofolate -> 7,8-Dihydrofolate + dTMP  (cytosol)
   Genes: 1053242.3.2492_20.peg

23. DTMP Kinase (DTMPK), EC 2.7.4.12, 2.7.4.13, 2.7.4.9
   ATP + dTMP -> ADP + dTDP  (cytosol)
   Genes: IKC_RS26670 or WP_000677218.1

24. adenylate kinase (dTTP) (ADK10)
   AMP + dTTP <-> ADP + dTDP  (cytosol)
   Genes: 1053242.3.145_17.peg

25. Nucleoside-Diphosphate Kinase (ATP:dTDP) (NDPK4), EC 2.7.4.6
   ATP + dTDP <-> ADP + dTTP  (cytosol)
   Genes: IKC_RS08040 or WP_000415883.1

26. ATP:dUMP Phosphotransferase (URIDK3), EC 3.2.1.18
   ATP + dUMP <-> ADP + dUDP  (cytosol)
   Genes: IKC_RS20525 or WP_016123278.1

27. adenylate kinase (dUTP) (ADK11)
   AMP + dUTP <-> ADP + dUDP  (cytosol)
   Genes: 1053242.3.145_17.peg

28. Nucleoside-Diphosphate Kinase (ATP:dUDP) (NDPK6), EC 2.7.4.6
   ATP + dUDP <-> ADP + dUTP  (cytosol)
   Genes: IKC_RS08040 or WP_000415883.1

29. Deoxyuridine Phosphorylase (DURIPP), EC 2.4.2.1, 2.4.2.2, 2.4.2.3, 2.4.2.4
   Deoxyuridine + phosphate <-> 2-Deoxy-D-ribose 1-phosphate + uracil  (cytosol)
   Genes: (IKC_RS07780 or IKC_RS27390 or IKC_RS21660) or (IKC_RS21655 or WP_001243069.1 or WP_001983022.1 or IKC_RS09695) or (WP_000110707.1 or WP_001078446.1)

30. Inosine hydrolase (INSH), EC 3.2.2.8
   H2O + Inosine -> Hypoxanthine + D-ribose  (cytosol)
   Genes: IKC_RS18910 or IKC_RS12130 or IKC_RS28345 or IKC_RS14610 or IKC_RS13530 or WP_001223682.1 or WP_016122600.1

31. Hypoxanthine:Oxygen Oxidoreductase (r0395), EC 1.17.3.2
   H2O + Hypoxanthine + O2 -> Hydrogen peroxide + Xanthine  (cytosol)
   Genes: WP_000940063.1

32. Purine-Nucleoside Phosphorylase (Xanthosine) (PUNP7), EC 2.4.2.-, 2.4.2.1
   phosphate + xanthosine <-> alpha-D-Ribose 1-phosphate + Xanthine  (cytosol)
   Genes: (IKC_RS07780 or IKC_RS27390 or IKC_RS21660) or (WP_000110707.1 or WP_001078446.1)

33. Purine-Nucleoside Phosphorylase (Adenosine) (PUNP1), EC 2.4.2.1
   Adenosine + phosphate <-> Adenine + alpha-D-Ribose 1-phosphate  (cytosol)
   Genes: (IKC_RS21660 or IKC_RS07780 or IKC_RS27390) or (WP_001078446.1 or WP_000110707.1)

34. adenine deaminase (ADD), EC 3.5.4.2
   Adenine + H2O + H+ -> Hypoxanthine + Ammonium  (cytosol)
   Genes: WP_006917936.1 or IKC_RS15230

35. Nucleoside-Diphosphate Kinase (ATP:GDP) (NDPK1), EC 2.7.4.6
   ATP + GDP <-> ADP + GTP  (cytosol)
   Genes: IKC_RS08040 or WP_000415883.1

36. Nucleoside-Diphosphate Kinase (ATP:DIDP) (NDPK10), EC 2.7.4.6
   ATP + dIDP <-> ADP + dITP(4-)  (cytosol)
   Genes: WP_000415883.1

37. Nucleoside-Diphosphate Kinase (ATP:UDP) (NDPK2), EC 2.7.4.6
   ATP + UDP <-> ADP + UTP  (cytosol)
   Genes: 1053242.3.1830_16.peg

38. CTP Synthase (NH3) (CTPS1), EC 6.3.4.2
   ATP + Ammonium + UTP -> ADP + CTP + 2 H+ + phosphate  (cytosol)
   Genes: IKC_RS29755 or (WP_000412315.1 or IKC_RS24675)

39. UTPcytidine 5-phosphotransferase (CYTDK4), EC 2.7.1.48
   Cytidine + UTP -> CMP + H+ + UDP  (cytosol)
   Genes: IKC_RS23425 or (IKC_RS15115 or WP_000537078.1 or IKC_RS15420 or WP_000106107.1 or WP_001080558.1)

40. ribonucleoside-triphosphate reductase (UTP) (RNTR4), EC 1.17.4.2
   Reduced thioredoxin + UTP -> dUTP + H2O + Oxidized thioredoxin  (cytosol)
   Genes: IKC_RS19175 or WP_000940063.1

41. Uridine triphosphate:AMP phosphotransferase (UTPATPT), EC 2.7.4.10
   AMP + UTP <-> ADP + UDP  (cytosol)
   Genes: 1053242.3.145_17.peg

42. ATP:nucleoside-phosphate phosphotransferase (NPPH)
   ATP + Nucleoside phosphate <-> ADP + Nucleoside diphosphate  (cytosol)
   Genes: WP_016123278.1 or IKC_RS20525

43. NTP phosphohydrolase (NTPPH)
   H2O + Nucleoside triphosphate <-> H+ + Nucleoside diphosphate + phosphate  (cytosol)
   Genes: WP_000815939.1

44. 5-Nucleotidase (AMP) (NTD7), EC 3.1.3.5
   AMP + H2O -> Adenosine + phosphate  (cytosol)
   Genes: IKC_RS15800 or IKC_RS21730

45. Adenosine Kinase (ADNK1), EC 2.7.1.20, 2.7.1.74
   Adenosine + ATP -> ADP + AMP + H+  (cytosol)
   Genes: IKC_RS24450 or WP_016123436.1

46. Ribonucleoside-Diphosphate Reductase (ADP) (RNDR1), EC 1.17.4.1
   ADP + Reduced thioredoxin -> dADP + H2O + Oxidized thioredoxin  (cytosol)
   Genes: IKC_RS07225 and IKC_RS07230 and (IKC_RS01510 or IKC_RS07220)

47. adenylate kinase (dATP) (ADK7)
   AMP + dATP <-> ADP + dADP  (cytosol)
   Genes: 1053242.3.145_17.peg

48. guanylate kinase (GMPdATP) (GK2), EC 2.7.4.8
   dATP + GMP <-> dADP + GDP  (cytosol)
   Genes: WP_016123278.1 or IKC_RS20525

49. Nucleoside-Diphosphate Kinase (ATP:dADP) (NDPK8), EC 2.7.4.6
   ATP + dADP <-> ADP + dATP  (cytosol)
   Genes: IKC_RS08040 or WP_000415883.1

50. ATP:AMP Phosphotransferase Ec:2.7.4.11 (r0345)
   ATP + dAMP(2-) <-> ADP + dADP  (cytosol)
   Genes: WP_001048989.1 or IKC_RS31360

51. Ribonucleoside-Diphosphate Reductase (GDP) (RNDR2), EC 1.17.4.1
   GDP + Reduced thioredoxin -> dGDP + H2O + Oxidized thioredoxin  (cytosol)
   Genes: IKC_RS07225 and (IKC_RS07220 or IKC_RS01510) and IKC_RS07230

52. adenylate kinase (dGTP) (ADK9)
   AMP + dGTP <-> ADP + dGDP  (cytosol)
   Genes: 1053242.3.145_17.peg

53. Deoxyguanylate Kinase (dGMP:ATP) (DGK1), EC 2.7.4.12, 2.7.4.13, 2.7.4.8
   ATP + dGMP <-> ADP + dGDP  (cytosol)
   Genes: (WP_016123278.1 or IKC_RS20525) or (WP_016123278.1 or IKC_RS20525)

54. Nucleoside-Diphosphate Kinase (ATP:dGDP) (NDPK5), EC 2.7.4.6
   ATP + dGDP <-> ADP + dGTP  (cytosol)
   Genes: IKC_RS08040 or WP_000415883.1

55. Ribonucleoside-Diphosphate Reductase (UDP) (RNDR4), EC 1.17.4.1
   Reduced thioredoxin + UDP -> dUDP + H2O + Oxidized thioredoxin  (cytosol)
   Genes: IKC_RS07230 and (IKC_RS01510 or IKC_RS07220) and IKC_RS07225

56. ribonucleoside-triphosphate reductase (ATP) (RNTR1), EC 1.17.4.2
   ATP + Reduced thioredoxin -> dATP + H2O + Oxidized thioredoxin  (cytosol)
   Genes: IKC_RS19175 or WP_000940063.1

57. ribonucleoside-triphosphate reductase (GTP) (RNTR2), EC 1.17.4.2
   GTP + Reduced thioredoxin -> dGTP + H2O + Oxidized thioredoxin  (cytosol)
   Genes: IKC_RS19175 or WP_000940063.1

58. Sulfate Adenylyltransferase (SADT), EC 2.7.7.4
   ATP + H+ + sulfate -> 5-adenylyl sulfate(2-) + Diphosphate  (cytosol)
   Genes: 1053242.3.1013_4.peg or 1053242.3.1015_11.peg or 1053242.3.4047_11.peg

59. Adenylyl-Sulfate Kinase (ADSK), EC 2.7.1.25
   5-adenylyl sulfate(2-) + ATP -> ADP + H+ + Phosphoadenosine phosphosulfate  (cytosol)
   Genes: 1053242.3.1739.peg

60. Thymidine Kinase (ATP:Thymidine) (TMDK1), EC 2.7.1.145, 2.7.1.21
   ATP + Thymidine -> ADP + dTMP + H+  (cytosol)
   Genes: (IKC_RS29715 or WP_016123887.1) or WP_000380499.1

61. UMP Kinase (UMPK), EC 2.7.4.14, 2.7.4.22, 2.7.4.4
   ATP + UMP <-> ADP + UDP  (cytosol)
   Genes: (IKC_RS31360 or WP_001048989.1) or (IKC_RS20525 or WP_016123278.1)

62. Adenylosuccinate Synthase (ADSS), EC 6.3.4.4
   L-aspartate + GTP + IMP -> N6-(1,2-Dicarboxyethyl)-AMP + GDP + 2 H+ + phosphate  (cytosol)
   Genes: 1053242.3.6265.peg

63. ITPcytidine 5-phosphotransferase (CYTDK3), EC 2.7.4.14
   Cytidine + ITP(3-) -> CMP + H+ + IDP(3-)  (cytosol)
   Genes: WP_000361252.1 or IKC_RS07950

64. Nucleoside-Diphosphate Kinase (ATP:IDP) (NDPK9), EC 2.7.4.6
   ATP + IDP(3-) <-> ADP + ITP(3-)  (cytosol)
   Genes: IKC_RS08040 or WP_000415883.1

65. Deoxyadenosine Kinase (DADNK), EC 2.7.1.145, 2.7.1.74, 2.7.1.76
   ATP + 2-deoxyadenosine -> ADP + dAMP(2-) + H+  (cytosol)
   Genes: (IKC_RS10730 or IKC_RS10735) and (IKC_RS10735 or IKC_RS10730 or WP_000148218.1)

66. 5-Nucleotidase (dAMP) (NTD6), EC 3.1.3.5, 3.1.3.89
   dAMP(2-) + H2O -> 2-deoxyadenosine + phosphate  (cytosol)
   Genes: IKC_RS21730 or IKC_RS15800

67. Guanylate Kinase (GMP:ATP) (GK1), EC 2.7.4.8
   ATP + GMP <-> ADP + GDP  (cytosol)
   Genes: (WP_016123278.1 or IKC_RS20525) or (IKC_RS20525 or WP_016123278.1)

68. GMP Reductase (GMPR), EC 1.7.1.7
   GMP + 2 H+ + NADPH -> IMP + NADP+ + Ammonium  (cytosol)
   Genes: 1053242.3.6253.peg

69. IMP Dehydrogenase (IMPD), EC 1.1.1.205
   H2O + IMP + NAD+ -> H+ + NADH + Xanthosine 5-phosphate  (cytosol)
   Genes: 1053242.3.258_19.peg

70. GMP Synthase (GMPS2), EC 6.3.5.2
   ATP + L-glutamine + H2O + Xanthosine 5-phosphate -> AMP + L-glutamate + GMP + 2 H+ + Diphosphate  (cytosol)
   Genes: 1053242.3.28_17.peg

71. 5-Nucleotidase (GMP) (NTD9), EC 3.1.3.5
   GMP + H2O -> Guanosine + phosphate  (cytosol)
   Genes: IKC_RS15800 or IKC_RS21730

72. Guanosine ribohydrolase (GNNUC), EC 3.2.2.1
   Guanosine + H2O -> Guanine + D-ribose  (cytosol)
   Genes: WP_001223682.1 or WP_016122600.1 or IKC_RS14610 or IKC_RS13530 or IKC_RS12130 or IKC_RS18910 or IKC_RS28345

73. Guanosine Aminohydrolase (r1384), EC 3.5.4.15
   Guanosine + H2O + H+ <-> Ammonium + xanthosine  (cytosol)
   Genes: WP_000803955.1 or IKC_RS07520

74. Xanthosine hydrolase (XTSNH), EC 3.2.2.8
   H2O + xanthosine -> D-ribose + Xanthine  (cytosol)
   Genes: IKC_RS18910 or IKC_RS12130 or IKC_RS28345 or IKC_RS14610 or IKC_RS13530 or WP_001223682.1 or WP_016122600.1

75. 5-Nucleotidase (XMP) (NTD10), EC 3.1.3.5
   H2O + Xanthosine 5-phosphate -> phosphate + xanthosine  (cytosol)
   Genes: IKC_RS15800 or IKC_RS21730

76. 5-Nucleotidase (dGMP) (NTD8), EC 3.1.3.5, 3.1.3.89
   dGMP + H2O -> Deoxyguanosine + phosphate  (cytosol)
   Genes: IKC_RS15800 or IKC_RS21730

77. ATP:Deoxyguanosine 5-Phosphotransferase (r0456), EC 2.7.1.113
   ATP + Deoxyguanosine -> ADP + dGMP + H+  (cytosol)
   Genes: ((IKC_RS10730 or WP_000148218.1 or IKC_RS10735) and (IKC_RS10735 or IKC_RS10730)) or (IKC_RS10735 or IKC_RS10730 or WP_000148218.1)